gondoate biosynthesis (anaerobic) in an organism or community that the file does not name
Subsystem of GCA_023347275.1 (dienerlab/2026_strain_course), a genome-scale metabolic model of an organism or community that the file does not name. It holds 75 reactions and 3 genes.

1. Dodecanoyl-[acyl-carrier protein]:malonyl-CoA C-acyltransferase(decarboxylating, oxoacyl- and enoyl-reducing) (rxn05324_c0), EC 1.3.1.9
   H+ + NADH + (2E)-Dodecenoyl-[acp] → NAD + Dodecanoyl-ACP  (cytosol)
   Genes: CP094468_1_1839
   KEGG R04724; MetaNetX MNXR109080

2. dodecanoyl-[acyl-carrier-protein]:malonyl-[acyl-carrier-protein] C-acyltransferase (decarboxylating) (rxn05345_c0), EC 2.3.1.179, 2.3.1.41
   H+ + Dodecanoyl-ACP + Malonyl-acyl-carrierprotein- → CO2 + 3-oxotetradecanoyl-acp + ACP  (cytosol)
   Genes: CP094468_1_1835 or CP094468_1_1840
   KEGG R04726; MetaNetX MNXR109082

3. (3R)-3-Hydroxytetradecanoyl-[acyl-carrier-protein]:NADP+ oxidoreductase (rxn05342_c0), EC 1.1.1.100
   NADP + HMA ⇌ H+ + NADPH + 3-oxotetradecanoyl-acp  (cytosol)
   KEGG R04566; MetaNetX MNXR94944

4. (3R)-3-Hydroxybutanoyl-[acyl-carrier-protein] hydro-lyase (rxn05329_c0), EC 4.2.1.59
   (R)-3-Hydroxybutanoyl-[acyl-carrier protein] → H2O + But-2-enoyl-[acyl-carrier protein]  (cytosol)
   KEGG R04428; MetaNetX MNXR94886

5. Butyryl-[acyl-carrier protein]:malonyl-CoA C-acyltransferase(decarboxylating, oxoacyl- and enoyl-reducing) (rxn05322_c0), EC 1.3.1.9
   H+ + NADH + But-2-enoyl-[acyl-carrier protein] → NAD + Butyryl-ACP  (cytosol)
   Genes: CP094468_1_1839
   KEGG R04429; MetaNetX MNXR108883

6. butyryl-[acyl-carrier protein]:malonyl-[acyl-carrier-protein] C-acyltransferase (decarboxylating) (rxn05346_c0), EC 2.3.1.179, 2.3.1.41
   H+ + Butyryl-ACP + Malonyl-acyl-carrierprotein- → CO2 + 3-Oxohexanoyl-[acp] + ACP  (cytosol)
   Genes: CP094468_1_1835 or CP094468_1_1840
   KEGG R04952; MetaNetX MNXR109245

7. (3R)-3-Hydroxyhexanoyl-[acyl-carrier-protein]:NADP+ oxidoreductase (rxn05337_c0), EC 1.1.1.100
   NADP + D-3-Hydroxyhexanoyl-[acp] ⇌ H+ + NADPH + 3-Oxohexanoyl-[acp]  (cytosol)
   KEGG R04953; MetaNetX MNXR94952

8. 3-hydroxyacyl-[acyl-carrier-protein] dehydratase (n-C4:0) (rxn07981_c0), EC 4.2.1.59
   (R)-3-Hydroxyacyl-[acyl-carrier protein] ⇌ H2O + But-2-enoyl-[acyl-carrier protein]  (cytosol)

9. (3R)-3-Hydroxybutanoyl-[acyl-carrier-protein] hydro-lyase (rxn05330_c0), EC 4.2.1.59
   D-3-Hydroxyhexanoyl-[acp] ⇌ H2O + (2E)-Hexenoyl-[acp]  (cytosol)
   KEGG R04954; MetaNetX MNXR94887

10. Hexanoyl-[acyl-carrier protein]:malonyl-CoA C-acyltransferase(decarboxylating, oxoacyl- and enoyl-reducing) (rxn05326_c0), EC 1.3.1.9
   H+ + NADH + (2E)-Hexenoyl-[acp] → NAD + Hexanoyl-ACP  (cytosol)
   Genes: CP094468_1_1839
   KEGG R04955; MetaNetX MNXR109246

11. hexanoyl-[acyl-carrier protein]:malonyl-[acyl-carrier-protein] C-acyltransferase (decarboxylating) (rxn05350_c0), EC 2.3.1.179, 2.3.1.41
   H+ + Hexanoyl-ACP + Malonyl-acyl-carrierprotein- → CO2 + 3-oxooctanoyl-acp + ACP  (cytosol)
   Genes: CP094468_1_1835 or CP094468_1_1840
   KEGG R04957; MetaNetX MNXR109248

12. (3R)-3-Hydroxyoctanoyl-[acyl-carrier-protein]:NADP+ oxidoreductase (rxn05341_c0), EC 1.1.1.100
   NADP + (R)-3-Hydroxyoctanoyl-[acyl-carrier protein] ⇌ H+ + NADPH + 3-oxooctanoyl-acp  (cytosol)
   KEGG R04536; MetaNetX MNXR94953

13. (3R)-3-Hydroxypalmitoyl-[acyl-carrier-protein] hydro-lyase (rxn05332_c0), EC 4.2.1.59
   R-3-hydroxypalmitoyl-acyl-carrierprotein- ⇌ H2O + (2E)-Hexadecenoyl-[acp]  (cytosol)
   KEGG R04544; MetaNetX MNXR94881

14. Hexadecanoyl-[acyl-carrier protein]:malonyl-CoA C-acyltransferase(decarboxylating, oxoacyl- and enoyl-reducing) (rxn05328_c0), EC 1.3.1.9
   H+ + NADH + (2E)-Hexadecenoyl-[acp] → NAD + hexadecanoyl-acp  (cytosol)
   Genes: CP094468_1_1839
   KEGG R04969; MetaNetX MNXR109258

15. trans hexadecenoyl-[acp] reductase (rxn08392_c0), EC 1.3.1.9
   H+ + NADH + (2E)-Hexadecenoyl-[acp] → NAD + Palmitoyl-ACP  (cytosol)
   Genes: CP094468_1_1839

16. 3-oxoacyl-[acyl-carrier-protein] synthase (n-C18:0) (rxn08001_c0), EC 2.3.1.179, 2.3.1.41
   H+ + Malonyl-acyl-carrierprotein- + Palmitoyl-ACP → CO2 + ACP + 3-Oxooctadecanoyl-[acyl-carrier protein]  (cytosol)
   Genes: CP094468_1_1835

17. 3-oxoacyl-[acyl-carrier-protein] reductase (n-C18:0) (rxn07992_c0), EC 1.1.1.100
   H+ + NADPH + 3-Oxooctadecanoyl-[acyl-carrier protein] ⇌ NADP + R-3-Hydroxyoctadecanoyl-acyl-carrierprotein-  (cytosol)

18. 3-hydroxyacyl-[acyl-carrier-protein] dehydratase (n-C18:0) (rxn07979_c0), EC 4.2.1.59
   R-3-Hydroxyoctadecanoyl-acyl-carrierprotein- → H2O + trans-octadec-2-enoyl-[acyl-carrier protein]  (cytosol)
   KEGG R07764; MetaNetX MNXR94883

19. (3R)-3-Hydroxybutanoyl-[acyl-carrier-protein] hydro-lyase (rxn05334_c0), EC 4.2.1.59
   (R)-3-Hydroxyoctanoyl-[acyl-carrier protein] → H2O + (2E)-Octenoyl-[acp]  (cytosol)
   KEGG R04537; MetaNetX MNXR94888

20. Octanoyl-[acyl-carrier protein]:malonyl-CoA C-acyltransferase(decarboxylating, oxoacyl- and enoyl-reducing) (rxn05325_c0), EC 1.3.1.9
   H+ + NADH + (2E)-Octenoyl-[acp] → NAD + Octanoyl-ACP  (cytosol)
   Genes: CP094468_1_1839
   KEGG R04958; MetaNetX MNXR109249

21. Octanoyl-[acyl-carrier protein]:malonyl-[acyl-carrier-protein] C-acyltransferase (decarboxylating) (rxn05343_c0), EC 2.3.1.179, 2.3.1.41
   H+ + Octanoyl-ACP + Malonyl-acyl-carrierprotein- → CO2 + 3-oxodecanoyl-acp + ACP  (cytosol)
   Genes: CP094468_1_1835 or CP094468_1_1840
   KEGG R04960; MetaNetX MNXR109251

22. (3R)-3-Hydroxydecanoyl-[acyl-carrier-protein]:NADP+ oxidoreductase (rxn05338_c0), EC 1.1.1.100
   H+ + NADPH + 3-oxodecanoyl-acp → NADP + (R)-3-Hydroxydecanoyl-[acyl-carrier protein]  (cytosol)
   KEGG R04534; MetaNetX MNXR94941

23. (3R)-3-Hydroxybutanoyl-[acyl-carrier-protein] hydro-lyase (rxn05333_c0), EC 4.2.1.59
   (R)-3-Hydroxydecanoyl-[acyl-carrier protein] ⇌ H2O + (2E)-Decenoyl-[acp]  (cytosol)
   KEGG R04535; MetaNetX MNXR94876

24. Decanoyl-[acyl-carrier protein]:malonyl-CoA C-acyltransferase(decarboxylating, oxoacyl- and enoyl-reducing) (rxn05327_c0), EC 1.3.1.9
   H+ + NADH + (2E)-Decenoyl-[acp] → NAD + Decanoyl-ACP  (cytosol)
   Genes: CP094468_1_1839
   KEGG R04961; MetaNetX MNXR109252

25. Decanoyl-[acyl-carrier protein]:malonyl-[acyl-carrier-protein] C-acyltransferase (decarboxylating) (rxn05348_c0), EC 2.3.1.179, 2.3.1.41
   H+ + Decanoyl-ACP + Malonyl-acyl-carrierprotein- → CO2 + 3-oxododecanoyl-acp + ACP  (cytosol)
   Genes: CP094468_1_1835 or CP094468_1_1840
   KEGG R04963; MetaNetX MNXR109254

26. (3R)-3-Hydroxydodecanoyl-[acyl-carrier-protein]:NADP+ oxidoreductase (rxn05340_c0), EC 1.1.1.100
   NADP + D-3-Hydroxydodecanoyl-[acp] ⇌ H+ + NADPH + 3-oxododecanoyl-acp  (cytosol)
   KEGG R04964; MetaNetX MNXR94942

27. (3R)-3-Hydroxypalmitoyl-[acyl-carrier-protein] hydro-lyase (rxn05335_c0), EC 4.2.1.59
   HMA ⇌ H2O + (2E)-Tetradecenoyl-[acp]  (cytosol)
   KEGG R04568; MetaNetX MNXR94879

28. Tetradecanoyl-[acyl-carrier protein]:malonyl-CoA C-acyltransferase(decarboxylating, oxoacyl- and enoyl-reducing) (rxn05323_c0), EC 1.3.1.9
   H+ + NADH + (2E)-Tetradecenoyl-[acp] → NAD + Myristoyl-ACP  (cytosol)
   Genes: CP094468_1_1839
   KEGG R04966; MetaNetX MNXR109255

29. Tetradecanoyl-[acyl-carrier protein]:malonyl-[acyl-carrier-protein] C-acyltransferase (decarboxylating) (rxn05344_c0), EC 2.3.1.179, 2.3.1.41
   H+ + Myristoyl-ACP + Malonyl-acyl-carrierprotein- → CO2 + 3-oxohexadecanoyl-acp + ACP  (cytosol)
   Genes: CP094468_1_1835 or CP094468_1_1840
   KEGG R04968; MetaNetX MNXR109257

30. (3R)-3-Hydroxypalmitoyl-[acyl-carrier-protein]:NADP+ oxidoreductase (rxn05336_c0), EC 1.1.1.100
   NADP + R-3-hydroxypalmitoyl-acyl-carrierprotein- ⇌ H+ + NADPH + 3-oxohexadecanoyl-acp  (cytosol)
   KEGG R04543; MetaNetX MNXR94946

31. (3R)-3-Hydroxybutanoyl-[acyl-carrier protein]:NADP+ oxidoreductase (rxn05339_c0), EC 1.1.1.100
   NADP + (R)-3-Hydroxybutanoyl-[acyl-carrier protein] ⇌ H+ + NADPH + Acetoacetyl-ACP  (cytosol)
   KEGG R04533; MetaNetX MNXR94951

32. Acyl-[acyl-carrier-protein]:malonyl-[acyl-carrier-protein] C-acyltransferase (decarboxylating) (rxn05347_c0), EC 2.3.1.179, 2.3.1.41
   H+ + Malonyl-acyl-carrierprotein- + Acetyl-ACP → CO2 + Acetoacetyl-ACP + ACP  (cytosol)
   Genes: CP094468_1_1835 or CP094468_1_1840
   KEGG R04355; MetaNetX MNXR100912

33. 4-methyl-3-oxo-hexanoyl-ACP:NADP+ oxidoreductase (rxn05360_c0), EC 1.1.1.100
   H+ + NADPH + 4-methyl-3-oxo-hexanoyl-ACP ⇌ NADP + 4-methyl-3-hydroxy-hexanoyl-ACP  (cytosol)

34. 6-methyl-3-oxo-octanoyl-ACP:NADP+ oxidoreductase (rxn05364_c0), EC 1.1.1.100
   H+ + NADPH + 6-methyl-3-oxo-octanoyl-ACP ⇌ NADP + 6-methyl-3-hydroxy-octanoyl-ACP  (cytosol)

35. 8-methyl-3-oxo-decanoyl-ACP:NADP+ oxidoreductase (rxn05368_c0), EC 1.1.1.100
   H+ + NADPH + 8-methyl-3-oxo-decanoyl-ACP ⇌ NADP + 8-methyl-3-hydroxy-decanoyl-ACP  (cytosol)

36. 10-methyl-3-oxo-dodecanoyl-ACP:NADP+ oxidoreductase (rxn05372_c0), EC 1.1.1.100
   H+ + NADPH + 10-methyl-3-oxo-dodecanoyl-ACP ⇌ NADP + 10-methyl-3-hydroxy-dodecanoyl-ACP  (cytosol)

37. 12-methyl-3-oxo-tetra-decanoyl-ACP:NADP+ oxidoreductase (rxn05376_c0), EC 1.1.1.100
   H+ + NADPH + 12-methyl-3-oxo-tetra-decanoyl-ACP ⇌ NADP + 12-methyl-3-hydroxy-tetra-decanoyl-ACP  (cytosol)

38. 14-methyl-3-oxo-hexa-decanoyl-ACP:NADP+ oxidoreductase (rxn05380_c0), EC 1.1.1.100
   H+ + NADPH + 14-methyl-3-oxo-hexa-decanoyl-ACP ⇌ NADP + 14-methyl-3-hydroxy-hexa-decanoyl-ACP  (cytosol)

39. 5-methyl-3-oxo-hexanoyl-ACP:NADP+ oxidoreductase (rxn05385_c0), EC 1.1.1.100
   H+ + NADPH + 5-methyl-3-oxo-hexanoyl-ACP ⇌ NADP + 5-methyl-3-hydroxy-hexanoyl-ACP  (cytosol)

40. 7-methyl-3-oxo-octanoyl-ACP:NADP+ oxidoreductase (rxn05389_c0), EC 1.1.1.100
   H+ + NADPH + 7-methyl-3-oxo-octanoyl-ACP ⇌ NADP + 7-methyl-3-hydroxy-octanoyl-ACP  (cytosol)

41. 9-methyl-3-oxo-decanoyl-ACP:NADP+ oxidoreductase (rxn05393_c0), EC 1.1.1.100
   H+ + NADPH + 9-methyl-3-oxo-decanoyl-ACP ⇌ NADP + 9-methyl-3-hydroxy-decanoyl-ACP  (cytosol)

42. 11-methyl-3-oxo-dodecanoyl-ACP:NADP+ oxidoreductase (rxn05397_c0), EC 1.1.1.100
   H+ + NADPH + 11-methyl-3-oxo-dodecanoyl-ACP ⇌ NADP + 11-methyl-3-hydroxy-dodecanoyl-ACP  (cytosol)

43. 13-methyl-3-oxo-tetra-decanoyl-ACP:NADP+ oxidoreductase (rxn05401_c0), EC 1.1.1.100
   H+ + NADPH + 13-methyl-3-oxo-tetra-decanoyl-ACP ⇌ NADP + 13-methyl-3-hydroxy-tetra-decanoyl-ACP  (cytosol)

44. 15-methyl-3-oxo-hexa-decanoyl-ACP:NADP+ oxidoreductase (rxn05405_c0), EC 1.1.1.100
   H+ + NADPH + 15-methyl-3-oxo-hexa-decanoyl-ACP ⇌ NADP + 15-methyl-3-hydroxy-hexa-decanoyl-ACP  (cytosol)

45. 4-methyl-3-oxo-pentanoyl-ACP:NADP+ oxidoreductase (rxn05410_c0), EC 1.1.1.100
   H+ + NADPH + 4-methyl-3-oxo-pentanoyl-ACP ⇌ NADP + 4-methyl-3-hydroxy-pentanoyl-ACP  (cytosol)

46. 6-methyl-3-oxo-heptanoyl-ACP:NADP+ oxidoreductase (rxn05414_c0), EC 1.1.1.100
   H+ + NADPH + 6-methyl-3-oxo-heptanoyl-ACP ⇌ NADP + 6-methyl-3-hydroxy-heptanoyl-ACP  (cytosol)

47. 8-methyl-3-oxo-nonanoyl-ACP:NADP+ oxidoreductase (rxn05418_c0), EC 1.1.1.100
   H+ + NADPH + 8-methyl-3-oxo-nonanoyl-ACP ⇌ NADP + 8-methyl-3-hydroxy-nonanoyl-ACP  (cytosol)

48. 10-methyl-3-oxo-undecanoyl-ACP:NADP+ oxidoreductase (rxn05422_c0), EC 1.1.1.100
   H+ + NADPH + 10-methyl-3-oxo-undecanoyl-ACP ⇌ NADP + 10-methyl-3-hydroxy-undecanoyl-ACP  (cytosol)

49. 12-methyl-3-oxo-tridecanoyl-ACP:NADP+ oxidoreductase (rxn05426_c0), EC 1.1.1.100
   H+ + NADPH + 12-methyl-3-oxo-tridecanoyl-ACP ⇌ NADP + 12-methyl-3-hydroxy-tridecanoyl-ACP  (cytosol)

50. 14-methyl-3-oxo-pentadecanoyl-ACP:NADP+ oxidoreductase (rxn05430_c0), EC 1.1.1.100
   H+ + NADPH + 14-methyl-3-oxo-pentadecanoyl-ACP ⇌ NADP + 14-methyl-3-hydroxy-pentadecanoyl-ACP  (cytosol)

51. 3-Hydroxyoctodecanoyl-ACP:NADP+ oxidoreductase (rxn05461_c0), EC 1.1.1.100
   H+ + NADPH + 3-Oxooctodecanoyl-ACP ⇌ NADP + 3-Hydroxyoctodecanoyl-ACP  (cytosol)

52. acyl-[acyl-carrier-protein]:NAD+ oxidoreductase (rxn05994_c0), EC 1.3.1.9
   H+ + NADH + trans-2,3-Dehydroacyl-[acyl-carrier protein] → NAD + Acyl-[acyl-carrier protein]  (cytosol)
   Genes: CP094468_1_1839
   KEGG R01403; MetaNetX MNXR106970

53. (3R)-3-Hydroxypalmitoyl-[acyl-carrier protein] hydro-lyase (rxn06698_c0), EC 4.2.1.59
   R-3-hydroxypalmitoyl-acyl-carrierprotein- ⇌ H2O + 2-Hexadecenoyl-[acyl-carrier protein]  (cytosol)

54. rxn07579 (rxn07579_c0), EC 1.3.1.9
   H+ + NADH + (2E)-Octadecenoyl-[acp] → NAD + Stearoyl-[acyl-carrier protein]  (cytosol)
   Genes: CP094468_1_1839
   KEGG R07765; MetaNetX MNXR111353

55. 3-oxoacyl-[acyl-carrier-protein] synthase (n-C12:1) (rxn07997_c0), EC 2.3.1.179, 2.3.1.41
   H+ + Malonyl-acyl-carrierprotein- + cis-dec-3-enoyl-[acyl-carrier protein] → CO2 + ACP + 3-oxo-cis-dodec-5-enoyl-[acyl-carrier protein]  (cytosol)
   Genes: CP094468_1_1835

56. 3-oxoacyl-[acyl-carrier-protein] reductase (n-C12:1) (rxn07987_c0), EC 1.1.1.100
   H+ + NADPH + 3-oxo-cis-dodec-5-enoyl-[acyl-carrier protein] ⇌ NADP + (R)-3-hydroxy-cis-dodec-5-enoyl-[acyl-carrier protein]  (cytosol)

57. 3-hydroxyacyl-[acyl-carrier-protein] dehydratase (n-C12:1) (rxn07976_c0), EC 4.2.1.59
   (R)-3-hydroxy-cis-dodec-5-enoyl-[acyl-carrier protein] → H2O + trans-3-cis-5-dodecenoyl-[acyl-carrier protein]  (cytosol)

58. enoyl-[acyl-carrier-protein] reductase (NADH) (n-C12:1) (rxn08386_c0), EC 1.3.1.9
   H+ + NADH + trans-3-cis-5-dodecenoyl-[acyl-carrier protein] ⇌ NAD + cis-dodec-5-enoyl-[acyl-carrier protein]  (cytosol)
   Genes: CP094468_1_1839

59. 3-oxoacyl-[acyl-carrier-protein] synthase (n-C14:1) (rxn07998_c0), EC 2.3.1.179, 2.3.1.41
   H+ + Malonyl-acyl-carrierprotein- + cis-dodec-5-enoyl-[acyl-carrier protein] → CO2 + ACP + 3-oxo-cis-myristol-7-eoyl-[acyl-carrier protein]  (cytosol)
   Genes: CP094468_1_1835

60. 3-oxoacyl-[acyl-carrier-protein] reductase (n-C14:1) (rxn07989_c0), EC 1.1.1.100
   H+ + NADPH + 3-oxo-cis-myristol-7-eoyl-[acyl-carrier protein] ⇌ NADP + (R)-3-hydroxy-cis-myristol-7-eoyl-[acyl-carrier protein]  (cytosol)

61. 3-hydroxyacyl-[acyl-carrier-protein] dehydratase (n-C14:1) (rxn07977_c0), EC 4.2.1.59
   (R)-3-hydroxy-cis-myristol-7-eoyl-[acyl-carrier protein] → H2O + trans-3-cis-7-myristoleoyl-[acyl-carrier protein]  (cytosol)

62. enoyl-[acyl-carrier-protein] reductase (NADH) (n-C14:1) (rxn08390_c0), EC 1.3.1.9
   H+ + NADH + trans-3-cis-7-myristoleoyl-[acyl-carrier protein] ⇌ NAD + Tetradecenoyl-ACP  (cytosol)
   Genes: CP094468_1_1839

63. 3-oxoacyl-[acyl-carrier-protein] synthase (n-C16:1) (rxn08000_c0), EC 2.3.1.179, 2.3.1.41
   H+ + Malonyl-acyl-carrierprotein- + Tetradecenoyl-ACP → CO2 + ACP + 3-oxo-cis-palm-9-eoyl-[acyl-carrier protein]  (cytosol)
   Genes: CP094468_1_1835

64. 3-oxoacyl-[acyl-carrier-protein] reductase (n-C16:1) (rxn07991_c0), EC 1.1.1.100
   H+ + NADPH + 3-oxo-cis-palm-9-eoyl-[acyl-carrier protein] ⇌ NADP + (R)-3-hydroxy-cis-palm-9-eoyl-[acyl-carrier protein]  (cytosol)

65. 3-hydroxyacyl-[acyl-carrier-protein] dehydratase (n-C16:1) (rxn07978_c0), EC 4.2.1.59
   (R)-3-hydroxy-cis-palm-9-eoyl-[acyl-carrier protein] → H2O + trans-3-cis-9-palmitoleoyl-[acyl-carrier protein]  (cytosol)

66. enoyl-[acyl-carrier-protein] reductase (NADH) (n-C16:1) (rxn08394_c0), EC 1.3.1.9
   H+ + NADH + trans-3-cis-9-palmitoleoyl-[acyl-carrier protein] ⇌ NAD + Hexadecenoyl-ACP  (cytosol)
   Genes: CP094468_1_1839

67. 3-oxoacyl-[acyl-carrier-protein] synthase (n-C18:1) (rxn08002_c0), EC 2.3.1.179, 2.3.1.41
   H+ + Malonyl-acyl-carrierprotein- + Hexadecenoyl-ACP → CO2 + ACP + 3-oxo-cis-vacc-11-enoyl-[acyl-carrier protein]  (cytosol)
   Genes: CP094468_1_1835

68. 3-oxoacyl-[acyl-carrier-protein] reductase (n-C18:1) (rxn07993_c0), EC 1.1.1.100
   H+ + NADPH + 3-oxo-cis-vacc-11-enoyl-[acyl-carrier protein] ⇌ NADP + (R)-3-hydroxy-cis-vacc-11-enoyl-[acyl-carrier protein]  (cytosol)

69. 3-hydroxyacyl-[acyl-carrier-protein] dehydratase (n-C18:1) (rxn07980_c0), EC 4.2.1.59
   (R)-3-hydroxy-cis-vacc-11-enoyl-[acyl-carrier protein] → H2O + trans-3-cis-11-vacceoyl-[acyl-carrier protein]  (cytosol)

70. enoyl-[acyl-carrier-protein] reductase (NADH) (n-C18:1) (rxn08398_c0), EC 1.3.1.9
   H+ + NADH + trans-3-cis-11-vacceoyl-[acyl-carrier protein] ⇌ NAD + Octadecenoyl-ACP  (cytosol)
   Genes: CP094468_1_1839

71. b-ketoacyl synthetase (Iso-C14:0) (rxn13667_c0), EC 2.3.1.179, 2.3.1.41
   12 H+ + 8 NADPH + 4 Malonyl-acyl-carrierprotein- + Iso-C6:0 ACP → 4 H2O + 4 CO2 + 8 NADP + 4 ACP + Iso-C14:0 ACP  (cytosol)
   Genes: CP094468_1_1835

72. b-ketoacyl synthetase (Iso-C15:0) (rxn13668_c0), EC 2.3.1.179, 2.3.1.41
   12 H+ + 8 NADPH + 4 Malonyl-acyl-carrierprotein- + Iso-C7:0 ACP → 4 H2O + 4 CO2 + 8 NADP + 4 ACP + iso-C15:0 ACP  (cytosol)
   Genes: CP094468_1_1835

73. b-ketoacyl synthetase (C15:0) (rxn13669_c0), EC 2.3.1.179, 2.3.1.41
   15 H+ + 10 NADPH + 5 Malonyl-acyl-carrierprotein- + Fatty Acid (n-C5:0 ACP) → 5 H2O + 5 CO2 + 10 NADP + 5 ACP + pentadecanoyl-ACP (n-C15:0ACP)  (cytosol)
   Genes: CP094468_1_1835

74. b-ketoacyl synthetase (Iso-C16:0) (rxn13671_c0), EC 2.3.1.179, 2.3.1.41
   15 H+ + 10 NADPH + 5 Malonyl-acyl-carrierprotein- + Iso-C6:0 ACP → 5 H2O + 5 CO2 + 10 NADP + 5 ACP + Iso-C16:0 ACP  (cytosol)
   Genes: CP094468_1_1835

75. b-ketoacyl synthetase (C17:0) (rxn13673_c0), EC 2.3.1.179, 2.3.1.41
   18 H+ + 12 NADPH + 6 Malonyl-acyl-carrierprotein- + Fatty Acid (n-C5:0 ACP) → 6 H2O + 6 CO2 + 12 NADP + 6 ACP + heptadecanoyl-ACP (n-C17:0ACP)  (cytosol)
   Genes: CP094468_1_1835